Pathway: Carbon metabolism - Shigella flexneri 8401 (serotype 5b)
KEGG pathway sfv01200
Organism: Shigella flexneri 8401 (serotype 5b) (Prokaryotes > Bacteria > Enterobacteria > Shigella)
Genes are placed on KEGG's reference pathway by orthology. The organism may not use every step.
Class: Pathway map

Pentose phosphate pathway (Pentose phosphate cycle) (module M00004, complete in this genome)
(1) beta-D-Glucose 6-phosphate => D-Glucono-1,5-lactone 6-phosphate. beta-D-Glucose 6-phosphate + NADP+ <=> D-Glucono-1,5-lactone 6-phosphate + NADPH + H+ (R02736, EC 1.1.1.363, 1.1.1.49). Catalysed by glucose-6-phosphate 1-dehydrogenase: zwf (SFV_1854). Alternatively: beta-D-Glucose 6-phosphate + NAD+ <=> D-Glucono-1,5-lactone 6-phosphate + NADH + H+ (R10907, EC 1.1.1.363). Catalysed by glucose-6-phosphate 1-dehydrogenase: zwf.
(2) D-Glucono-1,5-lactone 6-phosphate => 6-Phospho-D-gluconate. D-Glucono-1,5-lactone 6-phosphate + H2O <=> 6-Phospho-D-gluconate (R02035, EC 3.1.1.31). Catalysed by 6-phosphogluconolactonase: ybhE (SFV_0750).
(3) 6-Phospho-D-gluconate => D-Ribulose 5-phosphate. 6-Phospho-D-gluconate + NADP+ <=> D-Ribulose 5-phosphate + CO2 + NADPH + H+ (R01528, EC 1.1.1.44). Catalysed by 6-phosphogluconate dehydrogenase: gnd (SFV_2089). Alternatively: 6-Phospho-D-gluconate + NAD+ <=> D-Ribulose 5-phosphate + CO2 + NADH + H+ (R10221, EC 1.1.1.343). Catalysed by 6-phosphogluconate dehydrogenase: gnd.
(4) D-Ribulose 5-phosphate <=> D-Xylulose 5-phosphate (R01529, EC 5.1.3.1). Catalysed by ribulose-phosphate 3-epimerase: rpe (SFV_3391).
(5) From the product of step 3: D-Ribulose 5-phosphate <=> D-Ribose 5-phosphate. D-Ribose 5-phosphate <=> D-Ribulose 5-phosphate (R01056, EC 5.3.1.6). Catalysed by ribose 5-phosphate isomerase A: rpiA (SFV_2961).
(6) D-Ribose 5-phosphate + D-Xylulose 5-phosphate <=> Sedoheptulose 7-phosphate + D-Glyceraldehyde 3-phosphate. Sedoheptulose 7-phosphate + D-Glyceraldehyde 3-phosphate <=> D-Ribose 5-phosphate + D-Xylulose 5-phosphate (R01641, EC 2.2.1.1). Catalysed by transketolase: tktB (SFV_2509), tktA (SFV_2987).
(7) Sedoheptulose 7-phosphate + D-Glyceraldehyde 3-phosphate <=> D-Erythrose 4-phosphate + D-Fructose 6-phosphate (R08575, EC 2.2.1.2). Catalysed by transaldolase: talB (SFV_0007), talA (SFV_2508).
(8) D-Erythrose 4-phosphate + D-Xylulose 5-phosphate <=> D-Fructose 6-phosphate + D-Glyceraldehyde 3-phosphate. D-Fructose 6-phosphate + D-Glyceraldehyde 3-phosphate <=> D-Erythrose 4-phosphate + D-Xylulose 5-phosphate (R01067, EC 2.2.1.1). Catalysed by transketolase: tktB, tktA.
(9) D-Fructose 6-phosphate <=> alpha-D-Glucose 6-phosphate. alpha-D-Glucose 6-phosphate <=> D-Fructose 6-phosphate (R13199, EC 5.3.1.9). Catalysed by glucose-6-phosphate isomerase: pgi (SFV_4188).
(10) alpha-D-Glucose 6-phosphate <=> beta-D-Glucose 6-phosphate (R02739, EC 5.3.1.9). Catalysed by glucose-6-phosphate isomerase: pgi.

Glycolysis (Embden-Meyerhof pathway), glucose => pyruvate (module M00001, complete in this genome)
(1) alpha-D-Glucose => alpha-D-Glucose 6-phosphate. ATP + alpha-D-Glucose <=> ADP + alpha-D-Glucose 6-phosphate (R01786, EC 2.7.1.2). Catalysed by glucokinase: glk (SFV_2446).
(2) alpha-D-Glucose 6-phosphate <=> D-Fructose 6-phosphate. Reaction R13199 (pgi), as in step 9 of module M00004.
(3) D-Fructose 6-phosphate => D-Fructose 1,6-bisphosphate. ATP + D-Fructose 6-phosphate <=> ADP + D-Fructose 1,6-bisphosphate (R00756, EC 2.7.1.11). Catalysed by 6-phosphofructokinase 1: pfkA (SFV_3578); 6-phosphofructokinase 2: pfkB (SFV_1498).
(4) D-Fructose 1,6-bisphosphate <=> Glycerone phosphate + D-Glyceraldehyde 3-phosphate (R01068, EC 4.1.2.13). Catalysed by fructose-bisphosphate aldolase, class II: fba (SFV_2971); fructose-bisphosphate aldolase, class I: SFV_2152.
(5) Glycerone phosphate <=> D-Glyceraldehyde 3-phosphate. D-Glyceraldehyde 3-phosphate <=> Glycerone phosphate (R01015, EC 5.3.1.1). Catalysed by triosephosphate isomerase (TIM): tpiA (SFV_3575).
(6) D-Glyceraldehyde 3-phosphate <=> 3-Phospho-D-glyceroyl phosphate. D-Glyceraldehyde 3-phosphate + Orthophosphate + NAD+ <=> 3-Phospho-D-glyceroyl phosphate + NADH + H+ (R01061, EC 1.2.1.12). Catalysed by glyceraldehyde 3-phosphate dehydrogenase (phosphorylating): gapA (SFV_1436), gapC (SFV_1790).
(7) 3-Phospho-D-glyceroyl phosphate <=> 3-Phospho-D-glycerate. ATP + 3-Phospho-D-glycerate <=> ADP + 3-Phospho-D-glyceroyl phosphate (R01512, EC 2.7.2.3). Catalysed by phosphoglycerate kinase: pgk (SFV_2972).
(8) 3-Phospho-D-glycerate <=> 2-Phospho-D-glycerate. 2-Phospho-D-glycerate <=> 3-Phospho-D-glycerate (R01518, EC 5.4.2.11, 5.4.2.12). Catalysed by 2,3-bisphosphoglycerate-dependent phosphoglycerate mutase: gpmA (SFV_0585); 2,3-bisphosphoglycerate-independent phosphoglycerate mutase: yibO (SFV_3917); 2,3-bisphosphoglycerate-dependent phosphoglycerate mutase: gpmB (SFV_4429).
(9) 2-Phospho-D-glycerate <=> Phosphoenolpyruvate. 2-Phospho-D-glycerate <=> Phosphoenolpyruvate + H2O (R00658, EC 4.2.1.11). Catalysed by enolase 1/2/3: eno (SFV_2676).
(10) Phosphoenolpyruvate => Pyruvate. ATP + Pyruvate <=> ADP + Phosphoenolpyruvate (R00200, EC 2.7.1.40). Catalysed by pyruvate kinase: pykF (SFV_1699), pykA (SFV_1856).

Citrate cycle (TCA cycle, Krebs cycle) (module M00009, complete in this genome)
(1) Acetyl-CoA + Oxaloacetate <=> Citrate. Citrate + CoA <=> Acetyl-CoA + H2O + Oxaloacetate (R00351, EC 2.3.3.1). Catalysed by citrate synthase: gltA (SFV_0615).
(2) Citrate => Isocitrate. Citrate <=> cis-Aconitate + H2O (R01325, EC 4.2.1.3). Catalysed by aconitate hydratase: ybhJ (SFV_0754), acnA (SFV_1289); aconitate hydratase 2 / 2-methylisocitrate dehydratase: acnB (SFV_0109). Then: Isocitrate <=> cis-Aconitate + H2O (R01900, EC 4.2.1.3). Catalysed by aconitate hydratase: ybhJ, acnA; aconitate hydratase 2 / 2-methylisocitrate dehydratase: acnB. Alternatively: Citrate <=> Isocitrate (R01324, EC 4.2.1.3). Catalysed by aconitate hydratase: ybhJ, acnA; aconitate hydratase 2 / 2-methylisocitrate dehydratase: acnB.
(3) Isocitrate => 2-Oxoglutarate. Isocitrate + NADP+ <=> Oxalosuccinate + NADPH + H+ (R01899, EC 1.1.1.42). Catalysed by isocitrate dehydrogenase: icdA (SFV_1171). Then: Oxalosuccinate <=> 2-Oxoglutarate + CO2 (R00268, EC 1.1.1.42). Catalysed by isocitrate dehydrogenase: icdA. Alternatively: Isocitrate + NADP+ <=> 2-Oxoglutarate + CO2 + NADPH + H+ (R00267, EC 1.1.1.42). Catalysed by isocitrate dehydrogenase: icdA.
(4) 2-Oxoglutarate + Enzyme N6-(lipoyl)lysine => [Dihydrolipoyllysine-residue succinyltransferase] S-succinyldihydrolipoyllysine. 2-Oxoglutarate + Thiamin diphosphate <=> 3-Carboxy-1-hydroxypropyl-ThPP + CO2 (R00621, EC 1.2.4.2). Catalysed by 2-oxoglutarate dehydrogenase E1 component: sucA (SFV_0610). Then: 3-Carboxy-1-hydroxypropyl-ThPP + Enzyme N6-(lipoyl)lysine <=> [Dihydrolipoyllysine-residue succinyltransferase] S-succinyldihydrolipoyllysine + Thiamin diphosphate (R03316, EC 1.2.4.2). Catalysed by 2-oxoglutarate dehydrogenase E1 component: sucA. Alternatively: 2-Oxoglutarate + Enzyme N6-(lipoyl)lysine <=> [Dihydrolipoyllysine-residue succinyltransferase] S-succinyldihydrolipoyllysine + CO2 (R01700, EC 1.2.4.2). Catalysed by 2-oxoglutarate dehydrogenase E1 component: sucA.
(5) [Dihydrolipoyllysine-residue succinyltransferase] S-succinyldihydrolipoyllysine => Succinyl-CoA + Enzyme N6-(dihydrolipoyl)lysine. Succinyl-CoA + Enzyme N6-(dihydrolipoyl)lysine <=> CoA + [Dihydrolipoyllysine-residue succinyltransferase] S-succinyldihydrolipoyllysine (R02570, EC 2.3.1.61). Catalysed by 2-oxoglutarate dehydrogenase E2 component (dihydrolipoamide succinyltransferase): sucB (SFV_0609).
(6) Enzyme N6-(dihydrolipoyl)lysine => Enzyme N6-(lipoyl)lysine. Enzyme N6-(dihydrolipoyl)lysine + NAD+ <=> Enzyme N6-(lipoyl)lysine + NADH + H+ (R07618, EC 1.8.1.4). Catalysed by dihydrolipoyl dehydrogenase: lpdA (SFV_0107).
(7) Succinyl-CoA <=> Succinate. ATP + Succinate + CoA <=> ADP + Orthophosphate + Succinyl-CoA (R00405, EC 6.2.1.5). Catalysed by succinyl-CoA synthetase alpha subunit: sucD (SFV_0607); succinyl-CoA synthetase beta subunit: sucC (SFV_0608).
(8) Succinate <=> Fumarate. Quinone + Succinate <=> Hydroquinone + Fumarate (R02164, EC 1.3.5.1). Catalysed by succinate dehydrogenase flavoprotein subunit: sdhA (SFV_0612); succinate dehydrogenase iron-sulfur subunit: sdhB (SFV_0611); succinate dehydrogenase cytochrome b subunit: sdhC (SFV_0614); succinate dehydrogenase membrane anchor subunit: sdhD (SFV_0613); succinate dehydrogenase flavoprotein subunit: frdA (SFV_4313); succinate dehydrogenase iron-sulfur subunit: frdB (SFV_4312); succinate dehydrogenase subunit C: frdC (SFV_4311); succinate dehydrogenase subunit D: frdD (SFV_4310).
(9) Fumarate <=> (S)-Malate. (S)-Malate <=> Fumarate + H2O (R01082, EC 4.2.1.2). Catalysed by fumarate hydratase, class I: fumA (SFV_1628), fumB (SFV_4108); fumarate hydratase, class II: fumC (SFV_1627).
(10) (S)-Malate <=> Oxaloacetate. (S)-Malate + NAD+ <=> Oxaloacetate + NADH + H+ (R00342, EC 1.1.1.37). Catalysed by malate dehydrogenase: mdh (SFV_3263).

Glyoxylate cycle (module M00012, complete in this genome)
(1) Acetyl-CoA + Oxaloacetate <=> Citrate. Reaction R00351 (gltA), as in step 1 of module M00009.
(2) Citrate => cis-Aconitate. Reaction R01325 (ybhJ, acnA, acnB), as in step 2 of module M00009.
(3) cis-Aconitate => Isocitrate. Reaction R01900 (ybhJ, acnA, acnB), as in step 2 of module M00009.
(4) Isocitrate => Glyoxylate. Isocitrate <=> Succinate + Glyoxylate (R00479, EC 4.1.3.1). Catalysed by isocitrate/methylisocitrate lyase: aceA (SFV_4086).
(5) Acetyl-CoA + Glyoxylate <=> (S)-Malate. (S)-Malate + CoA <=> Acetyl-CoA + H2O + Glyoxylate (R00472, EC 2.3.3.9). Catalysed by malate synthase: glcB (SFV_3031).
(6) (S)-Malate <=> Oxaloacetate. Reaction R00342 (mdh), as in step 10 of module M00009.

Entner-Doudoroff pathway, glucose-6P => glyceraldehyde-3P + pyruvate (module M00008, complete in this genome)
(1) beta-D-Glucose 6-phosphate => D-Glucono-1,5-lactone 6-phosphate. Reaction R02736 (zwf), as in step 1 of module M00004.
(2) D-Glucono-1,5-lactone 6-phosphate => 6-Phospho-D-gluconate. Reaction R02035 (ybhE), as in step 2 of module M00004.
(3) 6-Phospho-D-gluconate => 2-Dehydro-3-deoxy-6-phospho-D-gluconate. 6-Phospho-D-gluconate <=> 2-Dehydro-3-deoxy-6-phospho-D-gluconate + H2O (R02036, EC 4.2.1.12). Catalysed by phosphogluconate dehydratase: edd (SFV_1853).
(4) 2-Dehydro-3-deoxy-6-phospho-D-gluconate <=> D-Glyceraldehyde 3-phosphate + Pyruvate (R05605, EC 4.1.2.14). Catalysed by 2-dehydro-3-deoxyphosphogluconate aldolase / (4S)-4-hydroxy-2-oxoglutarate aldolase: eda (SFV_1852).

Glycine cleavage system (module M00621, complete in this genome)
(1) Glycine + Lipoylprotein <=> [Protein]-S8-aminomethyldihydrolipoyllysine + CO2 (R03425, EC 1.4.4.2). Catalysed by glycine cleavage system P protein (glycine dehydrogenase): gcvP (SFV_2951).
(2) [Protein]-S8-aminomethyldihydrolipoyllysine + Tetrahydrofolate <=> Dihydrolipoylprotein + 5,10-Methylenetetrahydrofolate + Ammonia (R04125, EC 2.1.2.10). Catalysed by glycine cleavage system T protein (aminomethyltransferase): gcvT (SFV_2953).
(3) Dihydrolipoylprotein => Lipoylprotein. Dihydrolipoylprotein + NAD+ <=> Lipoylprotein + NADH + H+ (R03815, EC 1.8.1.4). Catalysed by dihydrolipoyl dehydrogenase: lpdA.
(4) From the substrate of step 2: Glycine + Tetrahydrofolate => Ammonia + 5,10-Methylenetetrahydrofolate. Glycine + Tetrahydrofolate + NAD+ <=> 5,10-Methylenetetrahydrofolate + Ammonia + CO2 + NADH + H+ (R01221, EC 1.4.1.27). Catalysed by glycine cleavage system P protein (glycine dehydrogenase): gcvP; dihydrolipoyl dehydrogenase: lpdA; glycine cleavage system T protein (aminomethyltransferase): gcvT; glycine cleavage system H protein: gcvH (SFV_2952).

Serine biosynthesis, glycerate-3P => serine (module M00020, complete in this genome)
(1) 3-Phospho-D-glycerate => 3-Phosphonooxypyruvate. 3-Phospho-D-glycerate + NAD+ <=> 3-Phosphonooxypyruvate + NADH + H+ (R01513, EC 1.1.1.95). Catalysed by D-3-phosphoglycerate dehydrogenase / 2-oxoglutarate reductase: serA (SFV_2960).
(2) 3-Phosphonooxypyruvate => O-Phospho-L-serine. O-Phospho-L-serine + 2-Oxoglutarate <=> 3-Phosphonooxypyruvate + L-Glutamate (R04173, EC 2.6.1.52). Catalysed by phosphoserine aminotransferase: serC (SFV_0907).
(3) O-Phospho-L-serine => L-Serine. O-Phospho-L-serine + H2O <=> L-Serine + Orthophosphate (R00582, EC 3.1.3.3). Catalysed by phosphoserine phosphatase: serB (SFV_4422).

Pyruvate oxidation, pyruvate => acetyl-CoA (module M00307, complete in this genome)
(1) Pyruvate + Thiamin diphosphate => 2-(alpha-Hydroxyethyl)thiamine diphosphate. Pyruvate + Thiamin diphosphate <=> 2-(alpha-Hydroxyethyl)thiamine diphosphate + CO2 (R00014, EC 1.2.4.1). Catalysed by pyruvate dehydrogenase E1 component: aceE (SFV_0105).
(2) 2-(alpha-Hydroxyethyl)thiamine diphosphate + Enzyme N6-(lipoyl)lysine <=> [Dihydrolipoyllysine-residue acetyltransferase] S-acetyldihydrolipoyllysine + Thiamin diphosphate (R03270, EC 1.2.4.1). Catalysed by pyruvate dehydrogenase E1 component: aceE.
(3) [Dihydrolipoyllysine-residue acetyltransferase] S-acetyldihydrolipoyllysine => Acetyl-CoA + Enzyme N6-(dihydrolipoyl)lysine. Acetyl-CoA + Enzyme N6-(dihydrolipoyl)lysine <=> CoA + [Dihydrolipoyllysine-residue acetyltransferase] S-acetyldihydrolipoyllysine (R02569, EC 2.3.1.12). Catalysed by pyruvate dehydrogenase E2 component (dihydrolipoyllysine-residue acetyltransferase): aceF (SFV_0106).
- Alternative to steps 1-3: Pyruvate => Acetyl-CoA. Pyruvate + CoA + NAD+ <=> Acetyl-CoA + CO2 + NADH + H+ (R00209, EC 1.2.1.104). Catalysed by pyruvate dehydrogenase E1 component: aceE; dihydrolipoyl dehydrogenase: lpdA; pyruvate dehydrogenase E2 component (dihydrolipoyllysine-residue acetyltransferase): aceF. Alternatively: 2 Reduced ferredoxin + Acetyl-CoA + CO2 + 2 H+ <=> 2 Oxidized ferredoxin + Pyruvate + CoA (R01196, EC 1.2.7.1). Catalysed by pyruvate-ferredoxin/flavodoxin oxidoreductase: ydbK (SFV_1811). Alternatively: Pyruvate + CoA + Oxidized flavodoxin <=> Acetyl-CoA + CO2 + Reduced flavodoxin (R10866, EC 1.2.8.1). Catalysed by pyruvate-ferredoxin/flavodoxin oxidoreductase: ydbK.
(4) Enzyme N6-(dihydrolipoyl)lysine => Enzyme N6-(lipoyl)lysine. Reaction R07618 (lpdA), as in step 6 of module M00009.

Cysteine biosynthesis, serine => cysteine (module M00021, complete in this genome)
(1) L-Serine => O-Acetyl-L-serine. L-Serine + Acetyl-CoA <=> O-Acetyl-L-serine + CoA (R00586, EC 2.3.1.30). Catalysed by serine O-acetyltransferase: cysE (SFV_3924).
(2) O-Acetyl-L-serine + Hydrogen sulfide => L-Cysteine. O-Acetyl-L-serine + Hydrogen sulfide <=> L-Cysteine + Acetate (R00897, EC 2.5.1.47). Catalysed by cysteine synthase: cysK (SFV_2466).

Phosphate acetyltransferase-acetate kinase pathway, acetyl-CoA => acetate (module M00579, complete in this genome)
(1) Acetyl-CoA <=> Acetyl phosphate. Acetyl-CoA + Orthophosphate <=> CoA + Acetyl phosphate (R00230, EC 2.3.1.8). Catalysed by phosphate acetyltransferase: pta (SFV_2364).
(2) Acetyl phosphate <=> Acetate. ATP + Acetate <=> ADP + Acetyl phosphate (R00315, EC 2.7.2.1). Catalysed by acetate kinase: ackA (SFV_2363).

Reductive pentose phosphate cycle (Calvin cycle) (module M00165, partly present)
(1) CO2 + D-Ribulose 1,5-bisphosphate => 3-Phospho-D-glycerate. Reaction R00024. No gene is listed for this step.
(2) 3-Phospho-D-glycerate <=> 3-Phospho-D-glyceroyl phosphate. Reaction R01512 (pgk), as in step 7 of module M00001.
(3) 3-Phospho-D-glyceroyl phosphate <=> D-Glyceraldehyde 3-phosphate. Reaction R01061 (gapA, gapC), as in step 6 of module M00001.
(4) D-Glyceraldehyde 3-phosphate <=> Glycerone phosphate. Reaction R01015 (tpiA), as in step 5 of module M00001.
(5) D-Glyceraldehyde 3-phosphate + Glycerone phosphate <=> D-Fructose 1,6-bisphosphate. Reaction R01068 (fba, SFV_2152), as in step 4 of module M00001.
(6) D-Fructose 1,6-bisphosphate => D-Fructose 6-phosphate. D-Fructose 1,6-bisphosphate + H2O <=> D-Fructose 6-phosphate + Orthophosphate (R00762, EC 3.1.3.11). Catalysed by fructose-1,6-bisphosphatase II: yggF (SFV_2982), glpX (SFV_3996); fructose-1,6-bisphosphatase I: fbp (SFV_4259).
(7) D-Fructose 6-phosphate + D-Glyceraldehyde 3-phosphate <=> D-Erythrose 4-phosphate + D-Xylulose 5-phosphate. Reaction R01067 (tktB, tktA), as in step 8 of module M00004.
(8) D-Erythrose 4-phosphate + Glycerone phosphate => Sedoheptulose 1,7-bisphosphate. Sedoheptulose 1,7-bisphosphate <=> Glycerone phosphate + D-Erythrose 4-phosphate (R01829, EC 4.1.2.13). Catalysed by fructose-bisphosphate aldolase, class II: fba; fructose-bisphosphate aldolase, class I: SFV_2152.
(9) From the product of step 7: D-Erythrose 4-phosphate + D-Fructose 6-phosphate <=> Sedoheptulose 7-phosphate + D-Glyceraldehyde 3-phosphate. Reaction R08575 (talB, talA), as in step 7 of module M00004.
(10) From the product of step 8: Sedoheptulose 1,7-bisphosphate => Sedoheptulose 7-phosphate. Reaction R01845. No gene is listed for this step.
(11) Sedoheptulose 7-phosphate + D-Glyceraldehyde 3-phosphate <=> D-Ribose 5-phosphate + D-Xylulose 5-phosphate. Reaction R01641 (tktB, tktA), as in step 6 of module M00004.
(12) D-Ribose 5-phosphate <=> D-Ribulose 5-phosphate. Reaction R01056 (rpiA), as in step 5 of module M00004.
(13) From the product of step 11: D-Xylulose 5-phosphate <=> D-Ribulose 5-phosphate. Reaction R01529 (rpe), as in step 4 of module M00004.
(14) D-Ribulose 5-phosphate => D-Ribulose 1,5-bisphosphate. ATP + D-Ribulose 5-phosphate <=> ADP + D-Ribulose 1,5-bisphosphate (R01523, EC 2.7.1.19). Catalysed by phosphoribulokinase: prkB (SFV_3361).

Reductive citrate cycle (Arnon-Buchanan cycle) (module M00173, partly present)
(1) Acetyl-CoA <=> Pyruvate. Reaction R01196 (ydbK), as in the alternative to steps 1-3 of module M00307. Alternatively: Reaction R10866 (ydbK), as in the alternative to steps 1-3 of module M00307.
(2) Pyruvate => Phosphoenolpyruvate. ATP + Pyruvate + H2O <=> AMP + Phosphoenolpyruvate + Orthophosphate (R00199, EC 2.7.9.2). Catalysed by pyruvate, water dikinase: ppsA (SFV_1522).
(3) Phosphoenolpyruvate => Oxaloacetate. Orthophosphate + Oxaloacetate <=> H2O + Phosphoenolpyruvate + CO2 (R00345, EC 4.1.1.31). Catalysed by phosphoenolpyruvate carboxylase: ppc (SFV_4025).
(4) Oxaloacetate <=> (S)-Malate. Reaction R00342 (mdh), as in step 10 of module M00009.
(5) (S)-Malate <=> Fumarate. Reaction R01082 (fumA, fumB, fumC), as in step 9 of module M00009.
(6) Fumarate <=> Succinate. Reaction R02164 (sdhA, sdhB, sdhC, sdhD, frdA, frdB, frdC, frdD), as in step 8 of module M00009.
(7) Succinate <=> Succinyl-CoA. Reaction R00405 (sucD, sucC), as in step 7 of module M00009.
(8) Succinyl-CoA <=> 2-Oxoglutarate. Reaction R01197. No gene is listed for this step.
(9) 2-Oxoglutarate <=> Isocitrate. Reaction R00267 (icdA), as in step 3 of module M00009.
(10) Isocitrate => cis-Aconitate. Reaction R01900 (ybhJ, acnA, acnB), as in step 2 of module M00009.
(11) cis-Aconitate => Citrate. Reaction R01325 (ybhJ, acnA, acnB), as in step 2 of module M00009.
(12) Citrate => (3S)-Citryl-CoA. Reaction R01322. No gene is listed for this step.
(13) (3S)-Citryl-CoA => Oxaloacetate + Acetyl-CoA. Reaction R00354. No gene is listed for this step.

Further reactions
- Acetyl-CoA => Malonyl-CoA. ATP + Acetyl-CoA + HCO3- <=> ADP + Orthophosphate + Malonyl-CoA (R00742, EC 6.4.1.2). Catalysed by acetyl-CoA carboxylase, biotin carboxylase subunit: accC (SFV_3281); acetyl-CoA carboxylase carboxyl transferase subunit alpha: accA (SFV_0168); acetyl-CoA carboxylase carboxyl transferase subunit beta: accD (SFV_2385); acetyl-CoA carboxylase biotin carboxyl carrier protein: accB (SFV_3280).
- 3-Hydroxypropionyl-CoA => Propenoyl-CoA. 3-Hydroxypropionyl-CoA <=> Propenoyl-CoA + H2O (R03045, EC 4.2.1.17). Catalysed by 3-hydroxyacyl-CoA dehydrogenase / enoyl-CoA hydratase / 3-hydroxybutyryl-CoA epimerase: SFV_2409; 3-hydroxyacyl-CoA dehydrogenase / enoyl-CoA hydratase / 3-hydroxybutyryl-CoA epimerase / enoyl-CoA isomerase: fadB (SFV_3654).
- (R)-Methylmalonyl-CoA <=> Succinyl-CoA (R00833, EC 5.4.99.2). Catalysed by methylmalonyl-CoA mutase: sbm (SFV_2963).
- Crotonoyl-CoA <=> (S)-3-Hydroxybutanoyl-CoA. (S)-3-Hydroxybutanoyl-CoA <=> Crotonoyl-CoA + H2O (R03026, EC 4.2.1.17). Catalysed by 3-hydroxyacyl-CoA dehydrogenase / enoyl-CoA hydratase / 3-hydroxybutyryl-CoA epimerase: SFV_2409; 3-hydroxyacyl-CoA dehydrogenase / enoyl-CoA hydratase / 3-hydroxybutyryl-CoA epimerase / enoyl-CoA isomerase: fadB.
- (S)-3-Hydroxybutanoyl-CoA <=> Acetoacetyl-CoA. (S)-3-Hydroxybutanoyl-CoA + NAD+ <=> Acetoacetyl-CoA + NADH + H+ (R01975, EC 1.1.1.35). Catalysed by 3-hydroxyacyl-CoA dehydrogenase / enoyl-CoA hydratase / 3-hydroxybutyryl-CoA epimerase: SFV_2409; 3-hydroxyacyl-CoA dehydrogenase / enoyl-CoA hydratase / 3-hydroxybutyryl-CoA epimerase / enoyl-CoA isomerase: fadB.
- Acetoacetyl-CoA <=> Acetyl-CoA. 2 Acetyl-CoA <=> CoA + Acetoacetyl-CoA (R00238, EC 2.3.1.9). Catalysed by acetyl-CoA C-acetyltransferase: yqeF (SFV_2922).
- Hydrogen peroxide => Oxygen. 2 Hydrogen peroxide <=> Oxygen + 2 H2O (R00009, EC 1.11.1.6). Catalysed by catalase: katE (SFV_1488).
- Glycine => L-Serine. 5,10-Methylenetetrahydrofolate + Glycine + H2O <=> Tetrahydrofolate + L-Serine (R00945, EC 2.1.2.1). Catalysed by glycine hydroxymethyltransferase: glyA (SFV_2599).
- (S)-Malate <=> Pyruvate. (S)-Malate + NAD+ <=> Pyruvate + CO2 + NADH + H+ (R00214, EC 1.1.1.38). Catalysed by malate dehydrogenase (oxaloacetate-decarboxylating): sfcA (SFV_1742).
- Acetate => Acetyl-CoA. ATP + Acetate + CoA <=> AMP + Diphosphate + Acetyl-CoA (R00235, EC 6.2.1.1). Catalysed by acetyl-CoA synthetase: acs (SFV_4142).
- 10-Formyltetrahydrofolate => 5,10-Methenyltetrahydrofolate. 5,10-Methenyltetrahydrofolate + H2O <=> 10-Formyltetrahydrofolate + H+ (R01655, EC 3.5.4.9). Catalysed by methylenetetrahydrofolate dehydrogenase (NADP+) / methenyltetrahydrofolate cyclohydrolase: folD (SFV_0487).
- 5,10-Methenyltetrahydrofolate => 5,10-Methylenetetrahydrofolate. 5,10-Methylenetetrahydrofolate + NADP+ <=> 5,10-Methenyltetrahydrofolate + NADPH (R01220, EC 1.5.1.5). Catalysed by methylenetetrahydrofolate dehydrogenase (NADP+) / methenyltetrahydrofolate cyclohydrolase: folD.
- 5,10-Methylenetetrahydrofolate => 5-Methyltetrahydrofolate. 5-Methyltetrahydrofolate + NAD+ <=> 5,10-Methylenetetrahydrofolate + NADH + H+ (R07168, EC 1.5.1.54). Catalysed by methylenetetrahydrofolate reductase (NADH): metF (SFV_4011).
- 2-Dehydro-3-deoxy-D-gluconate => 2-Dehydro-3-deoxy-6-phospho-D-gluconate. ATP + 2-Dehydro-3-deoxy-D-gluconate <=> ADP + 2-Dehydro-3-deoxy-6-phospho-D-gluconate (R01541, EC 2.7.1.45). Catalysed by 2-dehydro-3-deoxygluconokinase: kdgK (SFV_3562).
- Oxaloacetate => Phosphoenolpyruvate. ATP + Oxaloacetate <=> ADP + Phosphoenolpyruvate + CO2 (R00341, EC 4.1.1.49). Catalysed by phosphoenolpyruvate carboxykinase (ATP): pckA (SFV_3408).
- (S)-Malate <=> Pyruvate + CO2. (S)-Malate + NADP+ <=> Pyruvate + CO2 + NADPH + H+ (R00216, EC 1.1.1.40). Catalysed by malate dehydrogenase (oxaloacetate-decarboxylating)(NADP+): SFV_2507.
- D-Ribose 5-phosphate <=> 5-Phospho-alpha-D-ribose 1-diphosphate. ATP + D-Ribose 5-phosphate <=> AMP + 5-Phospho-alpha-D-ribose 1-diphosphate (R01049, EC 2.7.6.1). Catalysed by ribose-phosphate pyrophosphokinase: prsA (SFV_1221).
- (Z)-But-2-ene-1,2,3-tricarboxylate <=> (2S,3R)-3-Hydroxybutane-1,2,3-tricarboxylate. (2S,3R)-3-Hydroxybutane-1,2,3-tricarboxylate <=> (Z)-But-2-ene-1,2,3-tricarboxylate + H2O (R04425, EC 4.2.1.99). Catalysed by aconitate hydratase 2 / 2-methylisocitrate dehydratase: acnB; aconitate hydratase A / 2-methylisocitrate dehydratase: acnA.
- Succinate semialdehyde <=> 4-Hydroxybutanoic acid. 4-Hydroxybutanoic acid + NAD+ <=> Succinate semialdehyde + NADH + H+ (R01644, EC 1.1.1.61). Catalysed by 4-hydroxybutyrate dehydrogenase / sulfolactaldehyde 3-reductase: yihU (SFV_3617).
- 2-Oxoglutarate => Succinyl-CoA. 2-Oxoglutarate + CoA + NAD+ <=> Succinyl-CoA + CO2 + NADH + H+ (R08549, EC 1.2.1.105). Catalysed by 2-oxoglutarate dehydrogenase E1 component: sucA; dihydrolipoyl dehydrogenase: lpdA; 2-oxoglutarate dehydrogenase E2 component (dihydrolipoamide succinyltransferase): sucB.
- alpha-D-Glucose 6-phosphate <=> beta-D-Fructose 6-phosphate (R02740, EC 5.3.1.9). Catalysed by glucose-6-phosphate isomerase: pgi.
- L-Serine => Ammonia + Pyruvate. L-Serine <=> Pyruvate + Ammonia (R00220, EC 4.3.1.17, 4.3.1.19). Catalysed by L-serine dehydratase: sdaA (SFV_1415), sdaB (SFV_2876), yhaP (SFV_3153); threonine dehydratase: tdcB (SFV_3158), ilvA (SFV_3730).
- Ammonia => Carbamoyl phosphate. ATP + Ammonia + HCO3- <=> ADP + Carbamoyl phosphate + H2O (R00150, EC 2.7.2.2). Catalysed by carbamate kinase: arcC (SFV_0479).
- Formate => CO2. Formate + NAD+ <=> H+ + CO2 + NADH (R00519, EC 1.17.1.9). Catalysed by formate dehydrogenase major subunit: fdoG (SFV_3601); formate dehydrogenase iron-sulfur subunit: fdoH (SFV_3602); formate dehydrogenase subunit gamma: fdoI (SFV_3603).
- D-Gluconic acid => 6-Phospho-D-gluconate. ATP + D-Gluconic acid <=> ADP + 6-Phospho-D-gluconate (R01737, EC 2.7.1.12). Catalysed by gluconokinase: gntK (SFV_3445).
- Formaldehyde => Formate. S-Formylglutathione + H2O <=> Formate + Glutathione (R00527, EC 3.1.2.12). Catalysed by S-formylglutathione hydrolase: yeiG (SFV_2229).

Modules complete in this genome
- Serine biosynthesis, glycerate-3P => serine (M00020)
- Cysteine biosynthesis, serine => cysteine (M00021)
- Citrate cycle, first carbon oxidation, oxaloacetate => 2-oxoglutarate (M00010)
- Citrate cycle, second carbon oxidation, 2-oxoglutarate => oxaloacetate (M00011)
- Glyoxylate cycle (M00012)
- Glycolysis, core module involving three-carbon compounds (M00002)
- Pentose phosphate pathway (Pentose phosphate cycle) (M00004)
- PRPP biosynthesis, ribose-5P => PRPP (M00005)
- Pentose phosphate pathway, oxidative phase, glucose-6P => ribulose-5P (M00006)
- Glycolysis (Embden-Meyerhof pathway), glucose => pyruvate (M00001)
- Pentose phosphate pathway, non-oxidative phase, fructose-6P => ribose-5P (M00007)
- Entner-Doudoroff pathway, glucose-6P => glyceraldehyde-3P + pyruvate (M00008)
- Citrate cycle (TCA cycle, Krebs cycle) (M00009)
- Glycine cleavage system (M00621)
- Phosphate acetyltransferase-acetate kinase pathway, acetyl-CoA => acetate (M00579)
- CAM (Crassulacean acid metabolism), dark (M00168)
- Pyruvate oxidation, pyruvate => acetyl-CoA (M00307)
